169292.0 (lanl/friendlyNets): superpathway of chorismate metabolism
Organism: Corynebacterium aurimucosum
4 reactions and 3 genes.
The model file names no subsystems; reactions are grouped by the subsystem or pathway that their identifiers have in BiGG, VMH, KEGG or MetaCyc, so a group may be only a fragment of its pathway.

- 1-4-Dihydroxy-2-naphthoate + Farnesylfarnesylgeraniol -> 2-Demethylmenaquinol 8 + CO2 + PPi in the cytosol. 1,4-dihydroxy-2-naphthoate octaprenyltransferase (EC 2.5.1.74), encoded by WP_201828723.1.
- S-Adenosyl-L-methionine + 2-Demethylmenaquinol 8 <-> S-Adenosyl-homocysteine + H+ + Menaquinol 8 in the cytosol. S-adenosylmethione:2-demthylmenaquinole methyltransferase (menaquinone 8) (EC 2.1.1.163), encoded by WP_201828715.1.
- H2O + GTP -> Formate + H+ + 7,8-Dihydroneopterin 3'-triphosphate in the cytosol. GTP 7,8-8,9-dihydrolase (EC 3.5.4.16), encoded by WP_201829088.1.
- S-Adenosyl-L-methionine + 2-Octaprenyl-3-methyl-5-hydroxy-6-methoxy-1,4-benzoquinone -> S-Adenosyl-homocysteine + H+ + Ubiquinol-8 in the cytosol. 5-demethylubiquinone-8 methyltransferase (EC 2.1.1.64), no gene assigned.